Vitamin B6 metabolism in Enterococcus faecium UAA950
Subsystem of AGORA2 Enterococcus faecium UAA950, a genome-scale metabolic model of Enterococcus faecium UAA950, version 2.01. It holds 4 reactions and 5 genes.

- D-Erythrose 4-phosphate + Water + Nicotinamide adenine dinucleotide ⇌ 4-Phospho-D-erythronate + 2 proton + Nicotinamide adenine dinucleotide - reduced in the cytosol. Erythrose 4-phosphate dehydrogenase (EC 1.2.1.72), encoded by 1158645.3.1447.peg or 1158645.3.2156.peg. MetaNetX MNXR1822.
- 4-Phospho-D-erythronate + Nicotinamide adenine dinucleotide ⇌ proton + Nicotinamide adenine dinucleotide - reduced + 2-Oxo-3-hydroxy-4-phosphobutanoate in the cytosol. Erythronate 4-phosphate (4per) dehydrogenase (EC 1.1.1.290), encoded by 1158645.3.1074_4.peg or 1158645.3.897_4.peg. MetaNetX MNXR4160.
- Glyceraldehyde 3-phosphate + L-glutamine + D-ribulose 5-phosphate(2-) → L-glutamate + 3 Water + proton + hydrogenphosphate + Pyridoxal 5-phosphate in the cytosol. Pyridoxine biosynthesis glutamine amidotransferase (EC 2.4.2.-), no gene assigned. MetaNetX MNXR79873.
- ATP + Pyridoxal → ADP + proton + Pyridoxal 5-phosphate in the cytosol. Pyridoxal Kinase (EC 2.7.1.35), encoded by 1158645.3.1552_12.peg. Rhea 10227; KEGG R00174; MetaNetX MNXR103361.